One subsystem of AGORA2 Helicobacter pylori UM007, a genome-scale metabolic model of Helicobacter pylori UM007, version 2.01: 4 reactions and 2 genes.
Reactions are grouped by the subsystem they have in other AGORA2 strains.

reaction | equation | compartment | EC | gene rule | PMID
GTP:alpha-D-glucose-1-phosphate guanylyltransferase | D-Glucose 1-phosphate + GTP + H+ → GDP-glucose + Diphosphate | cytoplasm | - | H266_RS0100290 | -
Glucose-1-Phosphate Thymidylyltransferase | dTTP + D-Glucose 1-phosphate + H+ → dTDP-glucose(2-) + Diphosphate | cytoplasm | 2.7.7.24 | - | -
DTDPglucose 4, 6-Dehydratase | dTDP-glucose(2-) → dTDP-4-dehydro-6-deoxy-alpha-D-glucose(2-) + H2O | cytoplasm | 4.2.1.46 | - | -
UDP-4-amino-4-deoxy-L-arabinose--oxoglutarate aminotransferase | L-glutamate + UDP-4-ketopentose ⇌ 2-Oxoglutarate + UDP-4-amino-4-deoxy-L-arabinose | cytoplasm | - | WP_024116184.1 | -

Subsystem: Nucleotide sugar metabolism